AGORA2 Escherichia coli KTE220: Nucleotide interconversion
Organism: Escherichia coli KTE220
86 reactions and 76 genes.

- 2,3-cyclic UMP(1-) + Water → 3-UMP(2-) + proton in the cytosol. 2,3-Cyclic UMP 3-nucleotidohydrolase (EC 3.1.4.16), encoded by A17E_RS02540. MetaNetX MNXR34.
- 2,3-Cyclic CMP + Water → 3-cmp + proton in the cytosol. 2,3-Cyclic CMP 3-nucleotidohydrolase (EC 3.1.4.16), encoded by A17E_RS02540. MetaNetX MNXR35.
- 2,3-Cyclic AMP + Water → 3-AMP(2-) + proton in the cytosol. 2,3-Cyclic AMP 3-nucleotidohydrolase (EC 3.1.4.16), encoded by A17E_RS02540. MetaNetX MNXR36.
- 2,3-Cyclic GMP + Water → 3-GMP + proton in the cytosol. 2,3-Cyclic GMP 3-nucleotidohydrolase (EC 3.1.4.16), encoded by A17E_RS02540. MetaNetX MNXR37.
- AMP + ATP ⇌ 2 ADP in the cytosol. Adenylate Kinase (EC 2.7.4.3), encoded by 1181766.3.237_17.peg. Rhea 12976; KEGG R00127; MetaNetX MNXR95450.
- AMP + GTP ⇌ ADP + GDP in the cytosol. Adentylate Kinase (GTP) (EC 2.7.4.10, 2.7.4.4), encoded by 1181766.3.237_17.peg. MetaNetX MNXR95452.
- ATP → 3,5-cyclic AMP(1-) + Diphosphate in the cytosol. Adenylate Cyclase (EC 4.6.1.1), encoded by (A17E_RS04875 or WP_000281692.1 or A17E_RS08650) or (WP_000281692.1 or A17E_RS04875 or A17E_RS08650). Rhea 15392; KEGG R00089; MetaNetX MNXR95444.
- 3,5-cyclic AMP(1-) + Water → AMP + proton in the cytosol. 3, 5-Cyclic-Nucleotide Phosphodiesterase (EC 3.1.4.17, 3.1.4.53), encoded by A17E_RS08765. Rhea 25280; KEGG R00191; MetaNetX MNXR95886.
- ADPribose + Water → AMP + 2 proton + alpha-D-Ribose 5-phosphate in the cytosol. ADPribose Diphosphatase (EC 3.6.1.13), encoded by A17E_RS08755 or WP_000917117.1. MetaNetX MNXR95480.
- AMP + Water → Adenine + alpha-D-Ribose 5-phosphate in the cytosol. AMP nucleosidase (EC 3.2.2.4), encoded by A17E_RS14620 or WP_001060232.1. MetaNetX MNXR68363.
- Adenine + Water + proton → Hypoxanthine + Ammonium in the cytosol. adenine deaminase (EC 3.5.4.2), encoded by WP_001065677.1 or A17E_RS05520. Rhea 23691; KEGG R01244; MetaNetX MNXR95443.
- Water + Hypoxanthine + Nicotinamide adenine dinucleotide → proton + Nicotinamide adenine dinucleotide - reduced + Xanthine in the cytosol. hypoxanthine dehydrogenase (EC 1.17.1.4), encoded by A17E_RS10175 or A17E_RS10170 or A17E_RS10165. Rhea 24673; KEGG R01768; MetaNetX MNXR100747.
- hydrogenphosphate + xanthosine ⇌ alpha-D-Ribose 1-phosphate + Xanthine in the cytosol. Purine-Nucleoside Phosphorylase (Xanthosine) (EC 2.4.2.-, 2.4.2.1), encoded by A17E_RS01585 or A17E_RS12200 or (WP_000283878.1 or WP_000224879.1). Rhea 27641; KEGG R02297; MetaNetX MNXR103349.
- Adenosine + hydrogenphosphate ⇌ Adenine + alpha-D-Ribose 1-phosphate in the cytosol. Purine-Nucleoside Phosphorylase (Adenosine) (EC 2.4.2.1), encoded by A17E_RS01585 or A17E_RS12200 or (WP_000224879.1 or WP_000283878.1). Rhea 27645; KEGG R01561; MetaNetX MNXR103343.
- P(1),P(4)-bis(5-adenosyl) tetraphosphate(4-) + Water → 2 ADP + 2 proton in the cytosol. Ap4A hydrolase (EC 3.6.1.41), encoded by A17E_RS01255. MetaNetX MNXR734.
- Water + adenosine 3,5-bismonophosphate(4-) → AMP + hydrogenphosphate in the cytosol. 3, 5-Bisphosphate Nucleotidase (EC 3.1.3.7, 3.1.3.97), encoded by A17E_RS02535. Rhea 10043; KEGG R00188; MetaNetX MNXR96321.
- 3,5-Cyclic nucleotide + Water ⇌ Nucleoside 5-phosphate in the cytosol. 3,5-Cyclic-nucleotide 5-nucleotidohydrolase, encoded by A17E_RS08765.
- ATP + Cytidine → ADP + CMP + proton in the cytosol. ATPcytidine 5-Phosphotransferase (EC 2.7.1.213, 2.7.1.48), encoded by A17E_RS13860 or WP_001295424.1 or (A17E_RS10545 or WP_000808349.1). Rhea 24677; KEGG R00513; MetaNetX MNXR97041.
- Cytidine + GTP → CMP + GDP + proton in the cytosol. cytidine kinase (GTP) (EC 2.7.1.213, 2.7.1.48), encoded by A17E_RS13860 or WP_001295424.1 or (A17E_RS10545 or WP_000808349.1). Rhea 28165; KEGG R00517; MetaNetX MNXR97042.
- ATP + CMP ⇌ ADP + CDP in the cytosol. Cytidylate Kinase (CMP) (EC 2.7.4.14, 2.7.4.25), encoded by A17E_RS20395 or WP_000125016.1. Rhea 11603; KEGG R00512; MetaNetX MNXR97047.
- AMP + CTP ⇌ ADP + CDP in the cytosol. adenylate kinase (CTP), encoded by 1181766.3.237_17.peg.
- ATP + CDP ⇌ ADP + CTP in the cytosol. Nucleoside-Diphosphate Kinase (ATP:CDP) (EC 2.7.4.6), encoded by A17E_RS11715 or WP_000963841.1. Rhea 25240; KEGG R00570; MetaNetX MNXR101936.
- CTP + Water + proton → Ammonium + UTP in the cytosol. dCTP deaminase (EC 3.5.4.13), encoded by WP_001234777.1 or A17E_RS13865. MetaNetX MNXR82167.
- ATP + Ammonium + UTP → ADP + CTP + 2 proton + hydrogenphosphate in the cytosol. CTP Synthase (NH3) (EC 6.3.4.2), encoded by A17E_RS10650 or (WP_000207680.1 or A17E_RS08110). Rhea 16600; KEGG R00571; MetaNetX MNXR96944.
- CTP + Reduced thioredoxin → dCTP + Water + Oxidized thioredoxin in the cytosol. ribonucleoside-triphosphate reductase (CTP) (EC 1.17.4.2), encoded by A17E_RS02435. KEGG R02022; MetaNetX MNXR104076.
- AMP + dCTP ⇌ ADP + dCDP in the cytosol. adenylate kinase (dCTP), encoded by 1181766.3.237_17.peg.
- ATP + dCMP ⇌ ADP + dCDP in the cytosol. Cytidylate Kinase (dCMP) (EC 2.7.4.13, 2.7.4.14, 2.7.4.25), encoded by A17E_RS20395 or WP_000125016.1. Rhea 25097; KEGG R01665; MetaNetX MNXR97053.
- ATP + dCDP ⇌ ADP + dCTP in the cytosol. Nucleoside-Diphosphate Kinase (ATP:dCDP) (EC 2.7.4.6), encoded by A17E_RS11715 or WP_000963841.1. Rhea 27681; KEGG R02326; MetaNetX MNXR101939.
- dCTP + Water + proton → dUTP + Ammonium in the cytosol. dCTP deaminase (EC 3.5.4.13), encoded by A17E_RS13865 or WP_001234777.1. Rhea 22683; KEGG R02325; MetaNetX MNXR97201.
- AMP + dUTP ⇌ ADP + dUDP in the cytosol. adenylate kinase (dUTP), encoded by 1181766.3.237_17.peg.
- ATP + dUDP ⇌ ADP + dUTP in the cytosol. Nucleoside-Diphosphate Kinase (ATP:dUDP) (EC 2.7.4.6), encoded by A17E_RS11715 or WP_000963841.1. Rhea 28585; KEGG R02331; MetaNetX MNXR101938.
- ATP + dUMP ⇌ ADP + dUDP in the cytosol. ATP:dUMP Phosphotransferase (EC 3.2.1.18), encoded by WP_001295237.1 or A17E_RS05735 or A17E_RS03170. MetaNetX MNXR70065.
- Cytidine + UTP → CMP + proton + UDP in the cytosol. UTPcytidine 5-phosphotransferase (EC 2.7.1.48), encoded by A17E_RS13860 or WP_001295424.1 or (A17E_RS10545 or WP_000808349.1). MetaNetX MNXR73672.
- ATP + UDP ⇌ ADP + UTP in the cytosol. Nucleoside-Diphosphate Kinase (ATP:UDP) (EC 2.7.4.6), encoded by 1181766.3.2471_16.peg. Rhea 25101; KEGG R00156; MetaNetX MNXR101935.
- Reduced thioredoxin + UTP → dUTP + Water + Oxidized thioredoxin in the cytosol. ribonucleoside-triphosphate reductase (UTP) (EC 1.17.4.2), encoded by A17E_RS02435. KEGG R02023; MetaNetX MNXR104079.
- AMP + UTP ⇌ ADP + UDP in the cytosol. Uridine triphosphate:AMP phosphotransferase (EC 2.7.4.10), encoded by 1181766.3.237_17.peg. MetaNetX MNXR73615.
- CDP + Reduced thioredoxin → dCDP + Water + Oxidized thioredoxin in the cytosol. Ribonucleoside-Diphosphate Reductase (CDP) (EC 1.17.4.1), encoded by A17E_RS12960 or (A17E_RS11165 and A17E_RS11155 and A17E_RS11160) or A17E_RS12965. KEGG R02024; MetaNetX MNXR104064.
- ATP + dGMP ⇌ ADP + dGDP in the cytosol. Deoxyguanylate Kinase (dGMP:ATP) (EC 2.7.4.12, 2.7.4.13, 2.7.4.8), encoded by (A17E_RS03170 or A17E_RS05735 or WP_001295237.1) or (A17E_RS03170 or WP_001295237.1 or A17E_RS05735). Rhea 12700; KEGG R02090; MetaNetX MNXR97320.
- AMP + dGTP ⇌ ADP + dGDP in the cytosol. adenylate kinase (dGTP), encoded by 1181766.3.237_17.peg.
- ATP + dGDP ⇌ ADP + dGTP in the cytosol. Nucleoside-Diphosphate Kinase (ATP:dGDP) (EC 2.7.4.6), encoded by A17E_RS11715 or WP_000963841.1. Rhea 27693; KEGG R01857; MetaNetX MNXR96118.
- dGTP + Water → Deoxyguanosine + triphosphate(5-) in the cytosol. Nucleoside triphosphate tripolyhydrolase (EC 3.1.5.1), encoded by WP_000057086.1. MetaNetX MNXR69563.
- AMP + triphosphate(5-) ⇌ ADP + Diphosphate in the cytosol. adenylate kinase (Inorganic triphosphate) (EC 2.7.4.3), encoded by A17E_RS22245 or WP_001313630.1. MetaNetX MNXR480.
- ATP + Deoxyuridine → ADP + dUMP + proton in the cytosol. Deoxyuridine Kinase (ATP:Deoxyuridine) (EC 2.7.1.145, 2.7.1.21), encoded by (A17E_RS18135 or WP_000068076.1) or WP_001173653.1. Rhea 28209; KEGG R02099; MetaNetX MNXR97817.
- dUMP + 5,10-Methylenetetrahydrofolate → 7,8-Dihydrofolate + dTMP in the cytosol. Thymidylate Synthase (EC 2.1.1.45), encoded by 1181766.3.2772_20.peg. KEGG R02101; MetaNetX MNXR104889.
- ATP + dTMP → ADP + dTDP in the cytosol. DTMP Kinase (EC 2.7.4.12, 2.7.4.13, 2.7.4.9), encoded by WP_001257013.1 or A17E_RS19070. Rhea 13520; KEGG R02094; MetaNetX MNXR97804.
- AMP + dTTP ⇌ ADP + dTDP in the cytosol. adenylate kinase (dTTP), encoded by 1181766.3.237_17.peg.
- ATP + dTDP ⇌ ADP + dTTP in the cytosol. Nucleoside-Diphosphate Kinase (ATP:dTDP) (EC 2.7.4.6), encoded by A17E_RS11715 or WP_000963841.1. Rhea 27685; KEGG R02093; MetaNetX MNXR101937.
- Deoxyuridine + hydrogenphosphate ⇌ 2-Deoxy-D-ribose 1-phosphate + uracil in the cytosol. Deoxyuridine Phosphorylase (EC 2.4.2.1, 2.4.2.2, 2.4.2.3, 2.4.2.4), encoded by A17E_RS01585 or (WP_000283878.1 or WP_000224879.1). Rhea 22827; KEGG R02484; MetaNetX MNXR97818.
- Guanosine 3-diphosphate 5-triphosphate + Water → proton + hydrogenphosphate + Guanosine 3,5-bis(diphosphate) in the cytosol. guanosine-5-triphosphate,3-diphosphate diphosphatase (EC 3.6.1.40), encoded by A17E_RS05010 or WP_001546323.1. MetaNetX MNXR69191.
- Water + Guanosine 3,5-bis(diphosphate) → GDP + Diphosphate in the cytosol. guanosine-3,5-bis(diphosphate) 3-diphosphatase (EC 3.1.7.2), encoded by A17E_RS05725 or A17E_RS10640. MetaNetX MNXR69771.
- Water + Inosine → Hypoxanthine + D-ribose in the cytosol. Inosine hydrolase (EC 3.2.2.8), encoded by A17E_RS01365 or A17E_RS13415. MetaNetX MNXR69281.
- ATP + GDP ⇌ ADP + GTP in the cytosol. Nucleoside-Diphosphate Kinase (ATP:GDP) (EC 2.7.4.6), encoded by A17E_RS11715 or WP_000963841.1. Rhea 27689; KEGG R00330; MetaNetX MNXR96119.
- ATP + dIDP ⇌ ADP + dITP(4-) in the cytosol. Nucleoside-Diphosphate Kinase (ATP:DIDP) (EC 2.7.4.6), encoded by WP_000963841.1. Rhea 30942; KEGG R03530; MetaNetX MNXR101934.
- ATP + Nucleoside phosphate ⇌ ADP + Nucleoside diphosphate in the cytosol. ATP:nucleoside-phosphate phosphotransferase, encoded by A17E_RS05735 or WP_001295237.1 or A17E_RS03170.
- dAMP(2-) + Water → 2-deoxyadenosine + hydrogenphosphate in the cytosol. 5-Nucleotidase (dAMP) (EC 3.1.3.5, 3.1.3.89), encoded by A17E_RS04100 or A17E_RS04115 or A17E_RS04110 or A17E_RS22215. Rhea 29374; KEGG R02088; MetaNetX MNXR102036.
- 2-deoxyadenosine + Water + proton → Deoxyinosine + Ammonium in the cytosol. Deoxyadenosine Deaminase (EC 3.5.4.4), encoded by A17E_RS16515 or WP_000567511.1. Rhea 28193; KEGG R02556; MetaNetX MNXR97076.
- AMP + Water → Adenosine + hydrogenphosphate in the cytosol. 5-Nucleotidase (AMP) (EC 3.1.3.5), encoded by A17E_RS22215 or A17E_RS04115 or A17E_RS04110 or A17E_RS04100. Rhea 29378; KEGG R00183; MetaNetX MNXR102037.
- Adenosine + ATP → ADP + AMP + proton in the cytosol. Adenosine Kinase (EC 2.7.1.20, 2.7.1.74), encoded by A17E_RS01000 or WP_001269525.1. Rhea 20827; KEGG R00185; MetaNetX MNXR95456.
- dGMP + Water → Deoxyguanosine + hydrogenphosphate in the cytosol. 5-Nucleotidase (dGMP) (EC 3.1.3.5, 3.1.3.89), encoded by A17E_RS04100 or A17E_RS04115 or A17E_RS04110 or A17E_RS22215. Rhea 29382; KEGG R01968; MetaNetX MNXR102038.
- 3,5-cyclic GMP(1-) + Water → GMP + proton in the cytosol. 3, 5-Cyclic-Nucleotide Phosphodiesterase (EC 3.1.4.17, 3.1.4.35), encoded by A17E_RS08765. Rhea 16960; KEGG R01234; MetaNetX MNXR100078.
- ATP + GMP ⇌ ADP + GDP in the cytosol. Guanylate Kinase (GMP:ATP) (EC 2.7.4.8), encoded by (A17E_RS03170 or A17E_RS05735 or WP_001295237.1) or (A17E_RS03170 or WP_001295237.1 or A17E_RS05735). Rhea 20783; KEGG R00332; MetaNetX MNXR100144.
- dATP + GMP ⇌ dADP + GDP in the cytosol. guanylate kinase (GMPdATP) (EC 2.7.4.8), encoded by WP_001295237.1 or A17E_RS05735 or A17E_RS03170. MetaNetX MNXR69139.
- AMP + dATP ⇌ ADP + dADP in the cytosol. adenylate kinase (dATP), encoded by 1181766.3.237_17.peg.
- ATP + dADP ⇌ ADP + dATP in the cytosol. Nucleoside-Diphosphate Kinase (ATP:dADP) (EC 2.7.4.6), encoded by A17E_RS11715 or WP_000963841.1. Rhea 27677; KEGG R01137; MetaNetX MNXR101940.
- ATP + dAMP(2-) ⇌ ADP + dADP in the cytosol. ATP:AMP Phosphotransferase Ec:2.7.4.11, encoded by A17E_RS22245 or WP_001313630.1. MetaNetX MNXR68634.
- GMP + 2 proton + Nicotinamide adenine dinucleotide phosphate - reduced → IMP + Nicotinamide adenine dinucleotide phosphate + Ammonium in the cytosol. GMP Reductase (EC 1.7.1.7), encoded by 1181766.3.4730.peg. Rhea 17188; KEGG R01134; MetaNetX MNXR100382.
- L-aspartate + GTP + IMP → N6-(1,2-Dicarboxyethyl)-AMP + GDP + 2 proton + hydrogenphosphate in the cytosol. Adenylosuccinate Synthase (EC 6.3.4.4), encoded by 1181766.3.4342.peg. Rhea 15756; KEGG R01135; MetaNetX MNXR95495.
- Water + IMP + Nicotinamide adenine dinucleotide → proton + Nicotinamide adenine dinucleotide - reduced + Xanthosine 5-phosphate in the cytosol. IMP Dehydrogenase (EC 1.1.1.205), encoded by 1181766.3.2457_19.peg. Rhea 11711; KEGG R01130; MetaNetX MNXR100830.
- ATP + L-glutamine + Water + Xanthosine 5-phosphate → AMP + L-glutamate + GMP + 2 proton + Diphosphate in the cytosol. GMP Synthase (EC 6.3.5.2), encoded by 1181766.3.2458_17.peg. Rhea 11683; KEGG R01231; MetaNetX MNXR100384.
- GMP + Water → Guanosine + hydrogenphosphate in the cytosol. 5-Nucleotidase (GMP) (EC 3.1.3.5), encoded by A17E_RS04100 or A17E_RS22215 or A17E_RS04115 or A17E_RS04110. Rhea 27717; KEGG R01227; MetaNetX MNXR100381.
- Guanosine + Water → Guanine + D-ribose in the cytosol. Guanosine ribohydrolase (EC 3.2.2.1), encoded by A17E_RS01365 or A17E_RS13415. MetaNetX MNXR69180.
- ATP + Guanosine → ADP + GMP + proton in the cytosol. guanosine kinase (EC 2.7.1.73), encoded by A17E_RS22230. MetaNetX MNXR2817.
- Guanosine + Water + proton ⇌ Ammonium + xanthosine in the cytosol. Guanosine Aminohydrolase (EC 3.5.4.15), encoded by A17E_RS14045. KEGG R02145; MetaNetX MNXR105466.
- Water + xanthosine → D-ribose + Xanthine in the cytosol. Xanthosine hydrolase (EC 3.2.2.8), encoded by A17E_RS01365 or A17E_RS13415. MetaNetX MNXR70077.
- Water + Xanthosine 5-phosphate → hydrogenphosphate + xanthosine in the cytosol. 5-Nucleotidase (XMP) (EC 3.1.3.5), encoded by A17E_RS22215 or A17E_RS04110 or A17E_RS04115 or A17E_RS04100. Rhea 28533; KEGG R02719; MetaNetX MNXR102029.
- ADP + Reduced thioredoxin → dADP + Water + Oxidized thioredoxin in the cytosol. Ribonucleoside-Diphosphate Reductase (ADP) (EC 1.17.4.1), encoded by A17E_RS12960 or (A17E_RS11160 and A17E_RS11155 and A17E_RS11165) or A17E_RS12965. KEGG R02017; MetaNetX MNXR104060.
- GDP + Reduced thioredoxin → dGDP + Water + Oxidized thioredoxin in the cytosol. Ribonucleoside-Diphosphate Reductase (GDP) (EC 1.17.4.1), encoded by A17E_RS12960 or (A17E_RS11160 and A17E_RS11165 and A17E_RS11155) or A17E_RS12965. KEGG R02019; MetaNetX MNXR104062.
- Reduced thioredoxin + UDP → dUDP + Water + Oxidized thioredoxin in the cytosol. Ribonucleoside-Diphosphate Reductase (UDP) (EC 1.17.4.1), encoded by A17E_RS12960 or (A17E_RS11155 and A17E_RS11165 and A17E_RS11160) or A17E_RS12965. KEGG R02018; MetaNetX MNXR104066.
- ATP + Reduced thioredoxin → dATP + Water + Oxidized thioredoxin in the cytosol. ribonucleoside-triphosphate reductase (ATP) (EC 1.17.4.2), encoded by A17E_RS02435. KEGG R02014; MetaNetX MNXR104070.
- GTP + Reduced thioredoxin → dGTP + Water + Oxidized thioredoxin in the cytosol. ribonucleoside-triphosphate reductase (GTP) (EC 1.17.4.2), encoded by A17E_RS02435. KEGG R02020; MetaNetX MNXR104073.
- ATP + proton + sulfate → 5-adenylyl sulfate(2-) + Diphosphate in the cytosol. Sulfate Adenylyltransferase (EC 2.7.7.4), encoded by 1181766.3.2671_9.peg or 1181766.3.2672_10.peg. KEGG R00529; MetaNetX MNXR104240.
- 5-adenylyl sulfate(2-) + ATP → ADP + proton + Phosphoadenosine phosphosulfate in the cytosol. Adenylyl-Sulfate Kinase (EC 2.7.1.25), encoded by 1181766.3.2670.peg. Rhea 24155; KEGG R00509; MetaNetX MNXR95159.
- ATP + Thymidine → ADP + dTMP + proton in the cytosol. Thymidine Kinase (ATP:Thymidine) (EC 2.7.1.145, 2.7.1.21), encoded by (WP_000068076.1 or A17E_RS18135) or WP_001173653.1. KEGG R01567; MetaNetX MNXR104885.
- ATP + UMP ⇌ ADP + UDP in the cytosol. UMP Kinase (EC 2.7.4.14, 2.7.4.22, 2.7.4.4), encoded by (A17E_RS22245 or WP_001313630.1) or (A17E_RS05735 or WP_001295237.1 or A17E_RS03170). KEGG R00158; MetaNetX MNXR105118.
- Cytidine + ITP(3-) → CMP + proton + IDP(3-) in the cytosol. ITPcytidine 5-phosphotransferase (EC 2.7.4.14), encoded by (A17E_RS20395 or WP_000125016.1) or (WP_000808349.1 or A17E_RS10545). MetaNetX MNXR73711.
- ATP + IDP(3-) ⇌ ADP + ITP(3-) in the cytosol. Nucleoside-Diphosphate Kinase (ATP:IDP) (EC 2.7.4.6), encoded by A17E_RS11715 or WP_000963841.1. Rhea 30350; KEGG R00722; MetaNetX MNXR101941.